Path2Models BMID000000140974: alpha-Linolenic acid metabolism
Organism: Nitrosomonas eutropha (strain C91)
3 reactions and 1 gene.
The model assigns no subsystems; reactions are grouped by the KEGG pathway of their KEGG reaction, so a group may be only a fragment of its pathway. Arrows are two-way because the pipeline did not curate directions.

1. R07899 (MNXR17658_i), EC 2.3.1.16
   CoA + OPC4-3-ketoacyl-CoA <=> acetyl-CoA(4-) + jasmonoyl-CoA  (intracellular)
   Genes: Neut_0725

2. R07895 (MNXR17654_i), EC 2.3.1.16
   CoA + OPC6-3-ketoacyl-CoA <=> acetyl-CoA(4-) + OPC4-CoA  (intracellular)
   Genes: Neut_0725

3. R07891 (MNXR17650_i), EC 2.3.1.16
   CoA + OPC8-3-ketoacyl-CoA <=> acetyl-CoA(4-) + OPC6-CoA  (intracellular)
   Genes: Neut_0725